Path2Models BMID000000141256: One carbon pool by folate
Organism: Burkholderia sp. CCGE1001
25 reactions and 27 genes.
The model assigns no subsystems; reactions are grouped by the KEGG pathway of their KEGG reaction, so a group may be only a fragment of its pathway. Arrows are two-way because the pipeline did not curate directions.

1. 5,10-Methylenetetrahydrofolate:dUMP C-methyltransferase, EC 2.1.1.45
   (6R)-5,10-methylenetetrahydrofolate + dUMP <=> dTMP + dihydrofolate(2-)  (intracellular)
   Genes: BC1001_2590 or MetaCyc_GI28_2632_MONOMER

2. 5,6,7,8-tetrahydrofolate:NAD+ oxidoreductase, EC 1.5.1.3
   H(+) + NADH(2-) + dihydrofolate(2-) <=> (6S)-5,6,7,8-tetrahydrofolate + NAD(+)  (intracellular)
   Genes: BC1001_2593

3. dihydrofolate:NAD+ oxidoreductase, EC 1.5.1.3
   H(+) + NADH(2-) + folate <=> dihydrofolate(2-) + NAD(+)  (intracellular)
   Genes: BC1001_2593

4. 5,6,7,8-tetrahydrofolate:NADP+ oxidoreductase, EC 1.5.1.3
   H(+) + dihydrofolate(2-) + NADPH <=> NADP(+) + (6S)-5,6,7,8-tetrahydrofolate  (intracellular)
   Genes: BC1001_2593 or MetaCyc_GI28_2635_MONOMER

5. dihydrofolate:NADP+ oxidoreductase, EC 1.5.1.3
   H(+) + NADPH + folate <=> dihydrofolate(2-) + NADP(+)  (intracellular)
   Genes: BC1001_2593

6. 5-methyltetrahydrofolate:NADP+ oxidoreductase, EC 1.5.1.20, 1.7.99.5
   H(+) + (6R)-5,10-methylenetetrahydrofolate + NADPH <=> 5-methyltetrahydrofolate(2-) + NADP(+)  (intracellular)
   Genes: BC1001_3358

7. 5-Methyltetrahydrofolate:L-homocysteine S-methyltransferase, EC 2.1.1.13, 2.1.1.14
   L-methionine zwitterion + (6S)-5,6,7,8-tetrahydrofolate <=> homocysteine zwitterion + 5-methyltetrahydrofolate(2-)  (intracellular)
   Genes: BC1001_0204 or BC1001_0205 or MetaCyc_GI28_207_MONOMER

8. 5-methyltetrahydrofolate:NAD+ oxidoreductase, EC 1.5.1.20
   H(+) + NADH(2-) + (6R)-5,10-methylenetetrahydrofolate <=> 5-methyltetrahydrofolate(2-) + NAD(+)  (intracellular)
   Genes: BC1001_3358 or MetaCyc_GI28_3425_MONOMER

9. 5-methyltetrahydrofolate:ferredoxin oxidoreductase, EC 1.5.7.1
   2 H(+) + 2 reduced ferredoxin + (6R)-5,10-methylenetetrahydrofolate <=> 2 oxidized ferredoxin + 5-methyltetrahydrofolate(2-)  (intracellular)
   Genes: BC1001_3358

10. Trimethylsulfonium:tetrahydrofolate N-methyltransferase, EC 2.1.1.19
   H(+) + 5-methyltetrahydrofolate(2-) + dimethyl sulfide <=> trimethylsulfonium + (6S)-5,6,7,8-tetrahydrofolate  (intracellular)

11. 10-Formyltetrahydrofolate:5'-phosphoribosylglycinamide formyltransferase, EC 2.1.2.2
   H(+) + N(2)-formyl-N(1)-(5-phospho-D-ribosyl)glycinamide(2-) + (6S)-5,6,7,8-tetrahydrofolate <=> 10-formyltetrahydrofolate(2-) + N(1)-(5-phospho-D-ribosyl)glycinamide(1-)  (intracellular)
   Genes: BC1001_0956 or BC1001_2803 or BC1001_2986 or MetaCyc_GI28_2852_MONOMER

12. 10-Formyltetrahydrofolate:5'-phosphoribosyl-5-amino-4-imidazolecarboxamide formyltransferase, EC 2.1.2.3
   10-formyltetrahydrofolate(2-) + 5-amino-1-(5-phospho-D-ribosyl)imidazole-4-carboxamide(2-) <=> 5-formamido-1-(5-phospho-D-ribosyl)imidazole-4-carboxamide(2-) + (6S)-5,6,7,8-tetrahydrofolate  (intracellular)
   Genes: BC1001_2986 or BC1001_0956 or BC1001_2803 or MetaCyc_GI28_3036_MONOMER

13. 5,10-Methylenetetrahydrofolate:glycine hydroxymethyltransferase, EC 2.1.2.1
   (6R)-5,10-methylenetetrahydrofolate + H2O + glycine <=> L-serine + (6S)-5,6,7,8-tetrahydrofolate  (intracellular)
   Genes: BC1001_0475 or BC1001_5837 or BC1001_3496 or MetaCyc_GI28_5922_MONOMER or MetaCyc_GI28_480_MONOMER

14. S-aminomethyldihydrolipoylprotein:(6S)-tetrahydrofolate aminomethyltransferase (ammonia-forming), EC 2.1.2.10
   NH4(+) + dihydrolipoylprotein + (6R)-5,10-methylenetetrahydrofolate <=> (6S)-5,6,7,8-tetrahydrofolate + S(8)-aminomethyldihydrolipoylprotein  (intracellular)
   Genes: BC1001_3496 or BC1001_0475 or BC1001_5837

15. 10-Formyltetrahydrofolate amidohydrolase, EC 3.5.1.10
   H2O + 10-formyltetrahydrofolate(2-) <=> H(+) + formate + (6S)-5,6,7,8-tetrahydrofolate  (intracellular)
   Genes: BC1001_0321 or BC1001_5847 or MetaCyc_GI28_5932_MONOMER or MetaCyc_GI28_325_MONOMER

16. Formate:tetrahydrofolate ligase (ADP-forming), EC 3.5.4.9, 6.3.4.3
   ATP + formate + (6S)-5,6,7,8-tetrahydrofolate <=> 10-formyltetrahydrofolate(2-) + ADP + phosphate  (intracellular)
   Genes: BC1001_0956 or BC1001_2803 or BC1001_2986 or MetaCyc_GI28_2337_MONOMER

17. 5,10-Methenyltetrahydrofolate 5-hydrolase (decyclizing), EC 3.5.4.9, 6.3.4.3
   H2O + (6R)-5,10-methenyltetrahydrofolate <=> H(+) + 10-formyltetrahydrofolate(2-)  (intracellular)
   Genes: BC1001_2307 or MetaCyc_GI28_2337_MONOMER

18. 10-Formyltetrahydrofolate:L-methionyl-tRNA N-formyltransferase, EC 2.1.2.9
   (6S)-5,6,7,8-tetrahydrofolate + N-formylmethionyl-tRNA(fMet) <=> 10-formyltetrahydrofolate(2-) + Met-tRNA(Met)  (intracellular)
   Genes: BC1001_0051 or BC1001_1838

19. R04326, EC 2.1.2.2
   H2O + N(1)-(5-phospho-D-ribosyl)glycinamide(1-) + (6R)-5,10-methenyltetrahydrofolate <=> 2 H(+) + N(2)-formyl-N(1)-(5-phospho-D-ribosyl)glycinamide(2-) + (6S)-5,6,7,8-tetrahydrofolate  (intracellular)
   Genes: BC1001_0956 or BC1001_2803

20. 5,6,7,8-tetrahydrofolate:NAD+ oxidoreductase, EC 1.5.1.3
   2 H(+) + 2 NADH(2-) + folate <=> (6S)-5,6,7,8-tetrahydrofolate + 2 NAD(+)  (intracellular)
   Genes: BC1001_2593

21. 5,10-methylenetetrahydrofolate:NAD+ oxidoreductase, EC 1.5.1.15, 1.5.1.5
   (6R)-5,10-methylenetetrahydrofolate + NAD(+) <=> NADH(2-) + (6R)-5,10-methenyltetrahydrofolate  (intracellular)
   Genes: BC1001_2307 or MetaCyc_GI28_2337_MONOMER

22. 5,10-methylenetetrahydrofolate:NADP+ oxidoreductase, EC 1.5.1.5
   (6R)-5,10-methylenetetrahydrofolate + NADP(+) <=> (6R)-5,10-methenyltetrahydrofolate + NADPH  (intracellular)
   Genes: BC1001_2307 or MetaCyc_GI28_2337_MONOMER

23. S-Aminomethyldihydrolipoylprotein:(6S)-tetrahydrofolate aminomethyltransferase (ammonia-forming), EC 2.1.2.10
   H2O + (6R)-5,10-methenyltetrahydrofolate <=> H(+) + 5-Formyltetrahydrofolate  (intracellular)
   Genes: BC1001_3496

24. 5,6,7,8-tetrahydrofolate:NADP+ oxidoreductase, EC 1.5.1.3
   2 H(+) + 2 NADPH + folate <=> 2 NADP(+) + (6S)-5,6,7,8-tetrahydrofolate  (intracellular)
   Genes: BC1001_2593

25. 5,10-Methylenetetrahydrofolate:D-alanine 2-hydroxymethyltransferase, EC 2.1.2.7
   D-alanine zwitterion + (6R)-5,10-methylenetetrahydrofolate + H2O <=> 2-methylserine zwitterion + (6S)-5,6,7,8-tetrahydrofolate  (intracellular)
   Genes: BC1001_0475 or BC1001_3496 or BC1001_5837

Genes: BC1001_0956, BC1001_2803, BC1001_2986, MetaCyc_GI28_2852_MONOMER, MetaCyc_GI28_3036_MONOMER, BC1001_2590, MetaCyc_GI28_2632_MONOMER, BC1001_0475, BC1001_5837, BC1001_3496, MetaCyc_GI28_5922_MONOMER, MetaCyc_GI28_480_MONOMER, BC1001_0204, BC1001_0205, MetaCyc_GI28_207_MONOMER, BC1001_0321, BC1001_5847, MetaCyc_GI28_5932_MONOMER, MetaCyc_GI28_325_MONOMER, BC1001_2593, MetaCyc_GI28_2635_MONOMER, BC1001_3358, MetaCyc_GI28_3425_MONOMER, BC1001_2307, MetaCyc_GI28_2337_MONOMER, BC1001_0051, BC1001_1838